Tryptophan metabolism - Thermoanaerobacter sp. X513
KEGG pathway thx00380
Organism: Thermoanaerobacter sp. X513 (Prokaryotes > Bacteria > Clostridia > Thermoanaerobacter)
The steps and any description are KEGG's general ones. This genome's genes are matched to them by orthology.
Class: Metabolism > Amino acid metabolism

## Reactions
* L-Formylkynurenine => L-Kynurenine. L-Formylkynurenine + H2O <=> Formate + L-Kynurenine (R01959, EC 3.5.1.9). Catalysed by arylformamidase: Thet_1484.
* (Indol-3-yl)acetamide => Indole-3-acetate. (Indol-3-yl)acetamide + H2O <=> Indole-3-acetate + Ammonia (R03096, EC 3.5.1.4). Catalysed by amidase: Thet_1809.
* Formylanthranilate => Anthranilate. Formylanthranilate + H2O <=> Formate + Anthranilate (R00988, EC 3.5.1.9). Catalysed by arylformamidase: Thet_1484.
* 2-Oxoadipate => Glutaryl-CoA. 2-Oxoadipate + CoA + NAD+ <=> Glutaryl-CoA + CO2 + NADH + H+ (R01933, EC 1.2.1.-). Catalysed by dihydrolipoyl dehydrogenase: Thet_0275, Thet_0899.
* 5-Hydroxy-N-formylkynurenine => 5-Hydroxykynurenine. 5-Hydroxy-N-formylkynurenine + H2O <=> 5-Hydroxykynurenine + Formate (R04911, EC 3.5.1.9). Catalysed by arylformamidase: Thet_1484.
